MAGs_co_1366 (ParkinsonLab/ChickenGIT_modeling): acrylonitrile degradation I
Organism: an organism or community that the file does not name
8 reactions and 1 gene.

1. Acetamide amidohydrolase, EC 3.5.1.4
   H2O + Acetamide → NH3 + Acetate  (cytosol)
   Genes: MAGs_co_1366_fna16_3213_1777

2. 2-phenylacetamide amidohydrolase, EC 3.5.1.4
   H2O + H+ + 2-Phenylacetamide → NH3 + PACT  (cytosol)
   Genes: MAGs_co_1366_fna16_3213_1777

3. Indole-3-acetamide amidohydrolase, EC 3.5.1.4
   H2O + Indole-3-acetamide → NH3 + Indoleacetate  (cytosol)
   Genes: MAGs_co_1366_fna16_3213_1777

4. 4-Guanidinobutanamide amidohydrolase, EC 3.5.1.4
   H2O + 4-Guanidinobutanamide → NH3 + 4-Guanidinobutanoate  (cytosol)
   Genes: MAGs_co_1366_fna16_3213_1777

5. AMID5, EC 3.5.1.4
   H2O + Acrylamide → NH3 + Acrylate  (cytosol)
   Genes: MAGs_co_1366_fna16_3213_1777

6. Acylamide aminohydrolase, EC 3.5.1.4
   H2O + Benzamide → NH3 + Benzoate  (cytosol)
   Genes: MAGs_co_1366_fna16_3213_1777

7. Monocarboxylic acid amide amidohydrolase, EC 3.5.1.4
   H2O + Monocarboxylic acid amide → NH3 + Carboxylic acid  (cytosol)
   Genes: MAGs_co_1366_fna16_3213_1777

8. Nicotinamidase, EC 3.5.1.4
   H2O + Nicotinamide → NH3 + Niacin  (cytosol)
   Genes: MAGs_co_1366_fna16_3213_1777